Nitrogen metabolism in Rickettsia conorii str. Malish 7
Subsystem of 272944.4 (emmamglass/PATHGENN), a genome-scale metabolic model of Rickettsia conorii str. Malish 7. It holds 7 reactions and 5 genes.
The model file names no subsystems; reactions are grouped by the subsystem or pathway that their identifiers have in BiGG, VMH, KEGG or MetaCyc, so a group may be only a fragment of its pathway.
Gene identifiers with a prefix, such as aprs:BI364_15200, appear to be sequence matches in KEGG and can belong to other species.

- Carbamate + ATP ⇌ ADP + Carbamoylphosphate in the cytosol. ATP:carbamate phosphotransferase (EC 2.7.2.2), encoded by haxi:HAALTHF_04080n.
- 16 H2O + 16 ATP + N2 + 8 Reducedferredoxin ⇌ 16 ADP + 16 Phosphate + 2 NH3 + 6 H+ + 8 Oxidizedferredoxin + H2 in the cytosol. reduced ferredoxin:dinitrogen oxidoreductase (ATP-hydrolysing) (EC 1.18.6.1), no gene assigned.
- Nitrite + 3 NADH + 4 H+ → NH4OH + H2O + 3 NAD in the cytosol. ammonium-hydroxide:NADP+ oxidoreductase (EC 1.7.1.4), encoded by aprs:BI364_15200.
- H+ + Nitrite + Cytochrome c2+ ⇌ NO + H2O + Cytochrome c3+ in the cytosol. Nitrite Reductase (No-Forming) (EC 1.7.2.1), encoded by oca:OCAR_7249.
- 2 H2O + NH3 + 6 Cytochrome c3+ ⇌ 7 H+ + Nitrite + 6 Cytochrome c2+ in the cytosol. ammonia:ferricytochrome-c oxidoreductase (EC 1.7.2.2), encoded by aah:CF65_00041.
- Oxidized azurin + H2O + NO ⇌ Reduced azurin + H+ + Nitrite in the cytosol. Nitric-Oxide:Oxidized Azurin Oxidoreductase (EC 1.7.2.1), encoded by oca:OCAR_7249.
- 2 NO + AH2 ⇌ Nitrous oxide + H2O + A in the cytosol. Nitrous-Oxide:Ferricytochrome-C Oxidoreductase (EC 1.7.2.5), encoded by slg:SLGD_01503.